Taurine and hypotaurine metabolism in Listeria monocytogenes serotype 1/2a str. 10-0813
Subsystem of 1196166.3 (emmamglass/PATHGENN), a genome-scale metabolic model of Listeria monocytogenes serotype 1/2a str. 10-0813. It holds 4 reactions and 9 genes.
The model file names no subsystems; reactions are grouped by the subsystem or pathway that their identifiers have in BiGG, VMH, KEGG or MetaCyc, so a group may be only a fragment of its pathway.
Gene identifiers with a prefix, such as achr:C2U31_11105, appear to be sequence matches in KEGG and can belong to other species.

1. Acetate Kinase (Ec:2.7.2.1), EC 2.7.2.15
   ATP + Acetate ⇌ Acetylphosphate + ADP  (cytosol)
   Genes: achr:C2U31_11105 or lmn:LM5578_1727 or lmt:LMRG_00611

2. Acetyl-Coa:Phosphate Acetyltransferase, EC 2.3.1.8
   Phosphate + Acetyl-CoA ⇌ CoA + Acetylphosphate  (cytosol)
   Genes: rtg:NCTC13098_06494 or lia:JL58_06030 or lmo:lmo2103

3. 3-Sulfino-L-alanine carboxy-lyase, EC 4.1.1.15, 4.1.1.29
   3-Sulfinoalanine + H+ → Hypotaurine + CO2  (cytosol)
   Genes: lmn:LM5578_2629 or lmn:LM5578_0480 or lmt:LMRG_01479

4. 3-Sulfo-L-Alanine Carboxy-Lyase (Taurine-Forming), EC 4.1.1.-, 4.1.1.15, 4.1.1.29
   L-Cysteate + H+ → Taurine + CO2  (cytosol)
   Genes: lmn:LM5578_2629 or lmn:LM5578_0480 or lmt:LMRG_01479

Genes: achr:C2U31_11105, lmn:LM5578_1727, lmt:LMRG_00611, rtg:NCTC13098_06494, lia:JL58_06030, lmo:lmo2103, lmn:LM5578_2629, lmn:LM5578_0480, lmt:LMRG_01479